Path2Models BMID000000142502: Methane metabolism
Organism: Staphylococcus aureus subsp. aureus (strain ED133)
23 reactions and 30 genes.
The model assigns no subsystems; reactions are grouped by the KEGG pathway of their KEGG reaction, so a group may be only a fragment of its pathway. Arrows are two-way because the pipeline did not curate directions.

reaction | equation | compartment | EC | gene rule | PMID
D-fructose-1,6-bisphosphate D-glyceraldehyde-3-phosphate-lyase (glycerone-phosphate-forming) | D-fructofuranose 1,6-bisphosphate(4-) <-> D-glyceraldehyde 3-phosphate + glycerone phosphate | intracellular | 4.1.2.13 | SAOV_2166c or SAOV_2650 | -
ATP:glycerone phosphotransferase | H(+) + ADP + glycerone phosphate <-> ATP + glycerone | intracellular | 2.7.1.29 | SAOV_0684 or SAOV_0685 | -
ATP:D-fructose-6-phosphate 1-phosphotransferase | H(+) + D-fructofuranose 1,6-bisphosphate(4-) + ADP <-> ATP + beta-D-fructofuranose 6-phosphate(2-) | intracellular | 2.7.1.11 | SAOV_1686 or SAOV_2560 | -
D-Fructose-1,6-bisphosphate 1-phosphohydrolase | H2O + D-fructofuranose 1,6-bisphosphate(4-) <-> beta-D-fructofuranose 6-phosphate(2-) + phosphate | intracellular | 3.1.3.11 | SAOV_2560 or SAOV_1686 | -
D-arabino-hex-3-ulose-6-phosphate isomerase | beta-D-fructofuranose 6-phosphate(2-) <-> D-arabino-hex-3-ulose 6-phosphate(2-) | intracellular | 5.3.1.27 | SAOV_0606 | -
D-arabino-hex-3-ulose-6-phosphate formaldehyde-lyase (D-ribulose-5-phosphate-forming) | D-ribulose 5-phosphate(2-) + formaldehyde <-> D-arabino-hex-3-ulose 6-phosphate(2-) | intracellular | 4.1.2.-, 4.1.2.43 | SAOV_0605 | -
acetyl-CoA:phosphate acetyltransferase | CoA + acetyl phosphate(2-) <-> acetyl-CoA(4-) + phosphate | intracellular | 2.3.1.8 | SAOV_0622 | -
Acetate:CoA ligase (AMP-forming) | diphosphate(3-) + AMP + acetyl-CoA(4-) <-> CoA + acetate + ATP | intracellular | 6.2.1.1 | SAOV_1719 or SAOV_2653c | -
ATP:acetate phosphotransferase | acetyl phosphate(2-) + ADP <-> acetate + ATP | intracellular | 2.7.2.1, 2.7.2.15 | SAOV_1698 | -
pyruvate:ferredoxin 2-oxidoreductase (CoA-acetylating) | H(+) + CO(2) + reduced ferredoxin + acetyl-CoA(4-) <-> CoA + oxidized ferredoxin + pyruvate | intracellular | 1.2.7.-, 1.2.7.1 | SAOV_0163 or SAOV_1037 or SAOV_1038 or SAOV_1039 or SAOV_1040 or SAOV_1519 | -
ATP:pyruvate,water phosphotransferase | H2O + pyruvate + ATP <-> 2 H(+) + AMP + phosphoenolpyruvate + phosphate | intracellular | 2.7.9.2 | SAOV_1685 | -
2-phospho-D-glycerate hydro-lyase (phosphoenolpyruvate-forming) | H2O + phosphoenolpyruvate <-> 2-phospho-D-glycerate | intracellular | 4.2.1.11 | SAOV_0818 | -
2-Phospho-D-glycerate 2,3-phosphomutase | 3-phospho-D-glycerate <-> 2-phospho-D-glycerate | intracellular | 5.4.2.1, 5.4.2.4 | SAOV_0399 or SAOV_0817 or SAOV_0841 or SAOV_2463c | -
phosphate:oxaloacetate carboxy-lyase (adding phosphate;phosphoenolpyruvate-forming) | H(+) + oxaloacetate + phosphate <-> CO(2) + H2O + phosphoenolpyruvate | intracellular | 4.1.1.31 | SAOV_1772 | -
Formate:NAD+ oxidoreductase | formate + NAD(+) <-> NADH(2-) + CO(2) | intracellular | 1.2.1.2 | SAOV_2349c | -
formate:NADP+ oxidoreductase | formate + NADP(+) <-> CO(2) + NADPH | intracellular | 1.2.1.2, 1.2.1.43 | SAOV_2349c | -
3-Phospho-D-glycerate:NAD+ 2-oxidoreductase | H(+) + NADH(2-) + 3-phospho-hydroxypyruvate <-> 3-phospho-D-glycerate + NAD(+) | intracellular | 1.1.1.95 | SAOV_1710 | -
methanol:NAD+ oxidoreductase | H(+) + NADH(2-) + formaldehyde <-> methanol + NAD(+) | intracellular | 1.1.1.244 | SAOV_1347 | -
Methanol:oxygen oxidereductase | hydrogen peroxide + formaldehyde <-> methanol + dioxygen | intracellular | 1.1.3.13 | SAOV_1347 | -
methanol:ferricytochrome-c oxidoreductase | 2 H(+) + 2 ferrocytochrome c + formaldehyde <-> methanol + 2 ferricytochrome c | intracellular | 1.1.2.7 | SAOV_1347 | -
5,10-Methylenetetrahydrofolate:glycine hydroxymethyltransferase | (6R)-5,10-methylenetetrahydrofolate + H2O + glycine <-> L-serine + (6S)-5,6,7,8-tetrahydrofolate | intracellular | 2.1.2.1 | SAOV_2154c or SAOV_1537 | -
5,10-methylenetetrahydromethanopterin:glycine hydroxymethyltransferase | H2O + glycine + 5,10-methylenetetrahydromethanopterin(3-) <-> L-serine + 5,6,7,8-tetrahydromethanopterin(3-) | intracellular | 2.1.2.-, 2.1.2.1 | SAOV_2154c | -
L-Serine:glyoxylate aminotransferase | L-serine + glyoxylate <-> glycine + 3-hydroxypyruvate | intracellular | 2.6.1.45 | SAOV_2154c | -